One subsystem of Path2Models BMID000000142379, a genome-scale metabolic model of Pan paniscus: 12 reactions and 6 genes.
The model assigns no subsystems; reactions are grouped by the KEGG pathway of their KEGG reaction, so a group may be only a fragment of its pathway. Arrows are two-way because the pipeline did not curate directions.

1. R07943, EC 1.14.14.1
   1,7-dimethylxanthine ⇌ 1-methyl-7H-xanthine  (intracellular)
   Genes: CYP1A2

2. 1-methylxanthine:oxygen oxidoreductase, EC 1.17.3.2
   hydrogen peroxide + 1-methyluric acid ⇌ 1-methyl-7H-xanthine + H2O + dioxygen  (intracellular)
   Genes: XDH

3. R07959, EC 1.13.12.-
   H(+) + NADH(2-) + dioxygen + 1,7-dimethylxanthine ⇌ 1-methyl-7H-xanthine + H2O + formaldehyde + NAD(+)  (intracellular)
   Genes: CYP1A2

4. R07960, EC 1.13.12.-
   H(+) + dioxygen + NADPH + 1,7-dimethylxanthine ⇌ 1-methyl-7H-xanthine + H2O + NADP(+) + formaldehyde  (intracellular)
   Genes: CYP1A2

5. R07939, EC 1.13.12.-, 1.14.14.1
   H2O + NADP(+) + formaldehyde + 1,7-dimethylxanthine ⇌ H(+) + dioxygen + NADPH + caffeine  (intracellular)
   Genes: CYP1A2

6. R07954, EC 1.13.12.-
   H2O + formaldehyde + 1,7-dimethylxanthine + NAD(+) ⇌ H(+) + NADH(2-) + dioxygen + caffeine  (intracellular)
   Genes: CYP1A2

7. R07981, EC 1.7.3.3
   2 H2O + 1,3,7-trimethyluric acid + dioxygen ⇌ CO(2) + hydrogen peroxide + 3,6,8-Trimethylallantoin  (intracellular)
   Genes: LOC100985922

8. 3,7-dimethylxanthine:oxygen oxidoreductase, EC 1.17.3.2
   H2O + dioxygen + theobromine ⇌ hydrogen peroxide + 3,7-dimethyluric acid  (intracellular)
   Genes: XDH

9. 7-methylxanthine:oxygen oxidoreductase, EC 1.17.3.2
   H2O + dioxygen + 7-methylxanthine ⇌ hydrogen peroxide + 7-methylurate  (intracellular)
   Genes: XDH

10. 1,7-dimethylxanthine:oxygen oxidoreductase, EC 1.17.3.2
   H2O + dioxygen + 1,7-dimethylxanthine ⇌ hydrogen peroxide + 1,7-dimethyluric acid  (intracellular)
   Genes: XDH or CYP1A2 or CYP2A13

11. R07945, EC 1.14.14.1
   1,7-dimethylxanthine ⇌ 1,7-dimethyluric acid  (intracellular)
   Genes: CYP1A2 or CYP2A13 or XDH

12. R07940, EC 2.3.1.5
   1,7-dimethylxanthine ⇌ 5-acetamido-6-formamido-3-methyluracil  (intracellular)
   Genes: NAT2 or NAT1

Subsystem: Caffeine metabolism